2_gapfilling_blastp (AuReMe/MeneVal): L-isoleucine biosynthesis V
Organism: an organism or community that the file does not name
3 reactions and 3 genes.

1. Branched-chain amino acid aminotransferase (BRANCHED-CHAINAMINOTRANSFERILEU-RXN)
   L-isoleucine + 2-oxoglutarate <-> L-glutamate + (3S)-3-methyl-2-oxopentanoate  (cytosol)
   Genes: c4692

2. RXN-19503
   (3S)-3-methyl-2-oxopentanoate + CoA + 2 an oxidized ferredoxin [iron-sulfur] cluster <-> (2S)-2-methylbutanoyl-CoA + CO2 + 2 a reduced ferredoxin [iron-sulfur] cluster + H+  (cytosol)
   Genes: c2747

3. Acetyl-coenzyme A synthetase (RXN-18448)
   CoA + ATP + 2-methylbutanoate -> (2S)-2-methylbutanoyl-CoA + diphosphate + AMP  (cytosol)
   Genes: c5064